Cardiolipin Biosynthesis CL(14:0/18:0/18:1(9Z)/22:0) (PW009253)

Organism: Saccharomyces cerevisiae S288C
Source: YMDB

Reactions of these enzymes among the pathway's metabolites
1. PA(14:0/18:0) + Hydrogen Ion + Cytidine triphosphate => Pyrophosphate + CDP-DG(14:0/18:0); enzyme: Phosphatidate cytidylyltransferase (CDS1), Phosphatidate cytidylyltransferase, mitochondrial (TAM41)
2. CDP-DG(14:0/18:0) + Glycerol 3-phosphate => PGP(14:0/18:0) + Hydrogen Ion + Cytidine monophosphate; enzyme: CDP-diacylglycerol--glycerol-3-phosphate 3-phosphatidyltransferase (PGS1)
3. PGP(14:0/18:0) + Water => Phosphate + PG(14:0/18:0); enzyme: Phosphatidylglycerophosphatase GEP4, mitochondrial (GEP4)
4. PG(14:0/18:0) + CDP-DG(18:1(9Z)/22:0) => Cytidine monophosphate + Hydrogen Ion + CL(14:0/18:0/18:1(9Z)/22:0); enzyme: Cardiolipin synthase (CRD1)
5. CL(14:0/18:0/18:1(9Z)/22:0) => 1-MLCL(0:0/16:0/16:0/16:0); enzyme: Cld1p (N1P9W4)
6. 2-MLCL(16:0/16:0/16:0/0:0) => CL(14:0/18:0/18:1(9Z)/22:0); enzyme: Taz1p (N1NWI7)

Proteins
Probable 1-acyl-sn-glycerol-3-phosphate acyltransferase (SLC1, YDL052C, P33333); Glycerol-3-phosphate O-acyltransferase 1 (GPT1, YBL011W, P32784); Glycerol-3-phosphate O-acyltransferase 2 (GPT2, YKR067W, P36148); Lysophospholipid acyltransferase (ALE1, YOR175C, Q08548); CDP-diacylglycerol--glycerol-3-phosphate 3-phosphatidyltransferase (PGS1, YCL004W, P25578); Phosphatidate cytidylyltransferase (CDS1, YBR029C, P38221); Cardiolipin synthase (CRD1, YDL142C, Q07560); Lipase 5 (TGL5, YOR081C, Q12043); Lipase 4 (TGL4, YKR089C, P36165); Phosphatidylglycerophosphatase GEP4, mitochondrial (GEP4, YHR100C, P38812); Taz1p (N1NWI7); Cld1p (N1P9W4); Mitochondrial distribution and morphology protein 35 (MDM35, YKL053C-A, O60200); Mitochondrial distribution and morphology protein 10 (MDM10, YAL010C, P18409); Maintenance of mitochondrial morphology protein 1 (MMM1, YLL006W, P41800); Mitochondrial distribution and morphology protein 34 (MDM34, YGL219C, P53083); Phosphatidate cytidylyltransferase, mitochondrial (TAM41, YGR046W, P53230); Protein UPS1, mitochondrial (UPS1, YLR193C, Q05776); Lysophosphatidic acid:oleoyl-CoA acyltransferase 1 (LOA1, YPR139C, Q06508); Mitochondrial distribution and morphology protein 12 (MDM12, YOL009C, Q92328)

Metabolites
Coenzyme A; Glycerol 3-phosphate; Pyrophosphate; LPA(16:0/0:0); Cytidine triphosphate; Palmityl-CoA; Dihydroxyacetone phosphate; Cytidine monophosphate; NADPH; NADP; hexadec-2-enoyl-CoA; palmitoyl-CoA; hydron; water; phosphate; PA(16:0/16:1(9Z)); CL(14:0/18:0/18:1(9Z)/22:0); 1-MLCL(0:0/16:0/16:0/16:0); 2-MLCL(16:0/16:0/16:0/0:0); CDP-DG(14:0/18:0); CDP-DG(18:1(9Z)/22:0); PA(14:0/18:0); PGP(14:0/18:0); PG(14:0/18:0); Glycerone phosphate